A KEGG organism pathway
Organism: Paenibacillus sp. FSL R7-0331 (Prokaryotes > Bacteria > Bacilli > Paenibacillus)
Genes are placed on KEGG's reference pathway by orthology. The organism may not use every step.

## Reaction sequence 1 (genes listed for only part of it)
Step 1: GTP => Formamidopyrimidine nucleoside triphosphate. GTP + H2O <=> Formamidopyrimidine nucleoside triphosphate (R00428, EC 3.5.4.16). Catalysed by GTP cyclohydrolase IA: R70331_02680.
Step 2: Formamidopyrimidine nucleoside triphosphate => 2,5-Diaminopyrimidine nucleoside triphosphate. Formamidopyrimidine nucleoside triphosphate + H2O <=> 2,5-Diaminopyrimidine nucleoside triphosphate + Formate (R05046, EC 3.5.4.16). Catalysed by GTP cyclohydrolase IA: R70331_02680.
Step 3: 2,5-Diaminopyrimidine nucleoside triphosphate <=> 2,5-Diamino-6-(5'-triphosphoryl-3',4'-trihydroxy-2'-oxopentyl)-amino-4-oxopyrimidine (R05048, EC 3.5.4.16). Catalysed by GTP cyclohydrolase IA: R70331_02680.
Step 4: 2,5-Diamino-6-(5'-triphosphoryl-3',4'-trihydroxy-2'-oxopentyl)-amino-4-oxopyrimidine => 7,8-Dihydroneopterin 3'-triphosphate. 7,8-Dihydroneopterin 3'-triphosphate + H2O <=> 2,5-Diamino-6-(5'-triphosphoryl-3',4'-trihydroxy-2'-oxopentyl)-amino-4-oxopyrimidine (R04639, EC 3.5.4.16). Catalysed by GTP cyclohydrolase IA: R70331_02680.
Step 5: 7,8-Dihydroneopterin 3'-triphosphate => Dihydroneopterin phosphate. Reaction R04638. No gene is listed for this step.
Step 6: Dihydroneopterin phosphate => 7,8-Dihydroneopterin. Reaction R04621. No gene is listed for this step.
* Alternative to steps 5-6: 7,8-Dihydroneopterin 3'-triphosphate => 7,8-Dihydroneopterin. 7,8-Dihydroneopterin 3'-triphosphate + 3 H2O <=> 7,8-Dihydroneopterin + 3 Orthophosphate (R04620, EC 3.1.3.1). Catalysed by alkaline phosphatase: R70331_28710.
Step 7: 7,8-Dihydroneopterin => 6-(Hydroxymethyl)-7,8-dihydropterin. 7,8-Dihydroneopterin <=> Glycolaldehyde + 6-(Hydroxymethyl)-7,8-dihydropterin (R03504, EC 4.1.2.25). Catalysed by 7,8-dihydroneopterin aldolase/epimerase/oxygenase: R70331_00360.
Step 8: 6-(Hydroxymethyl)-7,8-dihydropterin => 6-Hydroxymethyl-7,8-dihydropterin diphosphate. ATP + 6-(Hydroxymethyl)-7,8-dihydropterin <=> AMP + 6-Hydroxymethyl-7,8-dihydropterin diphosphate (R03503, EC 2.7.6.3). Catalysed by 2-amino-4-hydroxy-6-hydroxymethyldihydropteridine diphosphokinase: R70331_00365.
Step 9: From the product of step 7: 6-(Hydroxymethyl)-7,8-dihydropterin => Dihydropteroate. 6-(Hydroxymethyl)-7,8-dihydropterin + 4-Aminobenzoate <=> Dihydropteroate + H2O (R03066, EC 2.5.1.15). Catalysed by dihydropteroate synthase: R70331_00355.
Step 10: From the product of step 8: 6-Hydroxymethyl-7,8-dihydropterin diphosphate => Dihydropteroate. 6-Hydroxymethyl-7,8-dihydropterin diphosphate + 4-Aminobenzoate <=> Diphosphate + Dihydropteroate (R03067, EC 2.5.1.15). Catalysed by dihydropteroate synthase: R70331_00355.
Step 11: Dihydropteroate => Dihydrofolate. ATP + Dihydropteroate + L-Glutamate <=> ADP + Orthophosphate + Dihydrofolate (R02237, EC 6.3.2.12, 6.3.2.17). Catalysed by dihydrofolate synthase / folylpolyglutamate synthase: R70331_24710.
Step 12: Dihydrofolate <=> Tetrahydrofolate. Tetrahydrofolate + NAD+ <=> Dihydrofolate + NADH + H+ (R00936, EC 1.5.1.3). Catalysed by dihydrofolate reductase: R70331_17050. Alternatively: Tetrahydrofolate + NADP+ <=> Dihydrofolate + NADPH + H+ (R00939, EC 1.5.1.3). Catalysed by dihydrofolate reductase: R70331_17050.

## Reaction sequence 2
Step 1: GTP => Formamidopyrimidine nucleoside triphosphate. Reaction R00428 (R70331_02680), as in step 1 of reaction sequence 1.
Step 2: Formamidopyrimidine nucleoside triphosphate => 2,5-Diaminopyrimidine nucleoside triphosphate. Reaction R05046 (R70331_02680), as in step 2 of reaction sequence 1.
Step 3: 2,5-Diaminopyrimidine nucleoside triphosphate => 2,5-Diamino-6-(5'-triphosphoryl-3',4'-trihydroxy-2'-oxopentyl)-amino-4-oxopyrimidine. Reaction R05048 (R70331_02680), as in step 3 of reaction sequence 1.
Step 4: 2,5-Diamino-6-(5'-triphosphoryl-3',4'-trihydroxy-2'-oxopentyl)-amino-4-oxopyrimidine => 7,8-Dihydroneopterin 3'-triphosphate. Reaction R04639 (R70331_02680), as in step 4 of reaction sequence 1.
Step 5: 7,8-Dihydroneopterin 3'-triphosphate => 6-Carboxy-5,6,7,8-tetrahydropterin. 7,8-Dihydroneopterin 3'-triphosphate + H2O <=> 6-Carboxy-5,6,7,8-tetrahydropterin + Acetaldehyde + Triphosphate (R09959, EC 4.1.2.50). Catalysed by 6-pyruvoyltetrahydropterin/6-carboxytetrahydropterin synthase: R70331_16640.
Step 6: 6-Carboxy-5,6,7,8-tetrahydropterin => 7-Carboxy-7-carbaguanine. 6-Carboxy-5,6,7,8-tetrahydropterin <=> 7-Carboxy-7-carbaguanine + Ammonia (R10002, EC 4.3.99.3). Catalysed by 7-carboxy-7-deazaguanine synthase: R70331_16635.
Step 7: 7-Carboxy-7-carbaguanine => 7-Cyano-7-carbaguanine. 2 ATP + Ammonia + 7-Carboxy-7-carbaguanine <=> 2 AMP + 2 Diphosphate + 7-Cyano-7-carbaguanine (R09978, EC 6.3.4.20). Catalysed by 7-cyano-7-deazaguanine synthase: R70331_16645.
Step 8: 7-Cyano-7-carbaguanine => 7-Aminomethyl-7-carbaguanine. 7-Aminomethyl-7-carbaguanine + 2 NADP+ <=> 7-Cyano-7-carbaguanine + 2 NADPH + 2 H+ (R07605, EC 1.7.1.13). Catalysed by 7-cyano-7-deazaguanine reductase: R70331_16650.

## Reaction sequence 3
Step 1: GTP => (8S)-3',8-Cyclo-7,8-dihydroguanosine 5'-triphosphate. GTP + S-Adenosyl-L-methionine + Reduced acceptor <=> (8S)-3',8-Cyclo-7,8-dihydroguanosine 5'-triphosphate + 5'-Deoxyadenosine + L-Methionine + Acceptor (R09394, EC 4.1.99.22). Catalysed by GTP 3',8-cyclase: R70331_15505, R70331_29520.
Step 2: (8S)-3',8-Cyclo-7,8-dihydroguanosine 5'-triphosphate => Precursor Z. (8S)-3',8-Cyclo-7,8-dihydroguanosine 5'-triphosphate + H2O <=> Precursor Z + Diphosphate (R11372, EC 4.6.1.17). Catalysed by cyclic pyranopterin monophosphate synthase: moaC (R70331_04915).
Step 3: Precursor Z => Molybdopterin. Precursor Z + 2 Thiocarboxy-[sulfur-carrier protein] <=> Molybdopterin + 2 Sulfur-carrier protein (R09395, EC 2.8.1.12). Catalysed by MoaE-MoaD fusion protein: R70331_09890.
Step 4: Molybdopterin => Adenylated molybdopterin. ATP + Molybdopterin <=> Diphosphate + Adenylated molybdopterin (R09726, EC 2.7.7.75). Catalysed by molybdopterin adenylyltransferase: R70331_17535; molybdopterin adenylyltransferase: R70331_04920.
Step 5: Adenylated molybdopterin => Molybdoenzyme molybdenum cofactor. Adenylated molybdopterin + Molybdate <=> Molybdoenzyme molybdenum cofactor + AMP + H2O (R09735, EC 2.10.1.1). Catalysed by molybdopterin molybdotransferase: R70331_15500, R70331_16875.

## Further reactions
* GTP => 2,5-Diamino-6-(5-phospho-D-ribosylamino)pyrimidin-4(3H)-one. GTP + 4 H2O <=> Formate + 2,5-Diamino-6-(5-phospho-D-ribosylamino)pyrimidin-4(3H)-one + 2 Orthophosphate (R00425, EC 3.5.4.25). Catalysed by GTP cyclohydrolase II: R70331_14510; 3,4-dihydroxy 2-butanone 4-phosphate synthase / GTP cyclohydrolase II: R70331_20700.
* 7,8-Dihydroneopterin 3'-triphosphate => 6-Pyruvoyltetrahydropterin. 7,8-Dihydroneopterin 3'-triphosphate <=> 6-Pyruvoyltetrahydropterin + Triphosphate (R04286, EC 4.2.3.12). Catalysed by 6-pyruvoyltetrahydropterin/6-carboxytetrahydropterin synthase: R70331_16640.
* 7,8-Dihydroneopterin => 7,8-Dihydroxanthopterin. 7,8-Dihydroneopterin + Oxygen <=> 7,8-Dihydroxanthopterin + Formate + Glycolaldehyde (R11037, EC 1.13.11.81). Catalysed by 7,8-dihydroneopterin aldolase/epimerase/oxygenase: R70331_00360.
* 7,8-Dihydroneopterin <=> 7,8-Dihydromonapterin (R11073, EC 5.1.99.8). Catalysed by 7,8-dihydroneopterin aldolase/epimerase/oxygenase: R70331_00360.
* Dihydrofolate <=> Folate. Dihydrofolate + NAD+ <=> Folate + NADH + H+ (R02235, EC 1.5.1.3). Catalysed by dihydrofolate reductase: R70331_17050.
* Folate => Tetrahydrofolate. Tetrahydrofolate + 2 NAD+ <=> Folate + 2 NADH + 2 H+ (R00937, EC 1.5.1.3). Catalysed by dihydrofolate reductase: R70331_17050.
* Tetrahydrofolate <=> THF-L-glutamate. ATP + Tetrahydrofolate + L-Glutamate <=> ADP + Orthophosphate + THF-L-glutamate (R00942, EC 6.3.2.17). Catalysed by dihydrofolate synthase / folylpolyglutamate synthase: R70331_24710.
* Folate => Tetrahydrofolate. Tetrahydrofolate + 2 NADP+ <=> Folate + 2 NADPH + 2 H+ (R00940, EC 1.5.1.3). Catalysed by dihydrofolate reductase: R70331_17050.
* Dihydrofolate <=> Folate. Dihydrofolate + NADP+ <=> Folate + NADPH + H+ (R02236, EC 1.5.1.3). Catalysed by dihydrofolate reductase: R70331_17050.
* 4a-Hydroxytetrahydrobiopterin => Dihydrobiopterin. 4a-Hydroxytetrahydrobiopterin <=> Dihydrobiopterin + H2O (R04734, EC 4.2.1.96). Catalysed by 4a-hydroxytetrahydrobiopterin dehydratase: R70331_00495.
* 7,8-Dihydrobiopterin => Tetrahydrobiopterin. Tetrahydrobiopterin + NADP+ <=> 7,8-Dihydrobiopterin + NADPH + H+ (R11765, EC 1.5.1.3). Catalysed by dihydrofolate reductase: R70331_17050.
* 4-Amino-4-deoxychorismate => 4-Aminobenzoate. 4-Amino-4-deoxychorismate <=> 4-Aminobenzoate + Pyruvate (R05553, EC 4.1.3.38). Catalysed by 4-amino-4-deoxychorismate lyase: R70331_00350.
* Chorismate => 4-Amino-4-deoxychorismate. Chorismate + 2 L-Glutamine + H2O <=> 4-Amino-4-deoxychorismate + 2 L-Glutamate + Ammonia (R12939, EC 2.6.1.123). Catalysed by 4-amino-4-deoxychorismate synthase (2-amino-4-deoxychorismate-forming) component II: R70331_00345; 4-amino-4-deoxychorismate synthase (2-amino-4-deoxychorismate-forming) component I: R70331_00340.
* THF-polyglutamate <=> THF-polyglutamate. ATP + THF-polyglutamate(n) + L-Glutamate <=> ADP + Orthophosphate + THF-polyglutamate(n+1) (R04241, EC 6.3.2.17). Catalysed by dihydrofolate synthase / folylpolyglutamate synthase: R70331_24710.

Name of this pathway: Folate biosynthesis - Paenibacillus sp. FSL R7-0331
KEGG pathway paee00790
Class: Metabolism > Metabolism of cofactors and vitamins

## Modules complete in this genome
* Tetrahydrofolate biosynthesis, GTP => THF (M00126)
* Molybdenum cofactor biosynthesis, GTP => molybdenum cofactor (M00880)
* PreQ1 biosynthesis, GTP => 7-Aminomethyl-7-deazaguanine (M00988)
